One subsystem of AGORA2 Escherichia coli EC4436, a genome-scale metabolic model of Escherichia coli EC4436, version 2.01: 33 reactions and 58 genes.

reaction | equation | compartment | EC | gene rule | PMID
Alditol:NADP+ 1-oxidoreductase | Glycitol + Nicotinamide adenine dinucleotide phosphate <-> Aldose + proton + Nicotinamide adenine dinucleotide phosphate - reduced | cytosol | - | WP_001186359.1 | -
Alditol:NAD+ 1-oxidoreductase | Glycitol + Nicotinamide adenine dinucleotide <-> Aldose + proton + Nicotinamide adenine dinucleotide - reduced | cytosol | - | WP_001186359.1 | -
alpha-D-Glucose:NADP+ 1-oxidoreductase | Nicotinamide adenine dinucleotide phosphate + D-glucitol <-> D-glucose + proton + Nicotinamide adenine dinucleotide phosphate - reduced | cytosol | - | WP_001186359.1 | -
xylose isomerase | D-glucose <-> D-Fructose | cytosol | 5.3.1.5 | (WP_001149589.1 or ECEC4436_RS04800) or (ECEC4436_RS02325 or WP_000789986.1) | -
D-Fructose 2-phosphate phosphatase | beta-D-Fructose 2-phosphate + Water <-> D-Fructose + proton + hydrogenphosphate | cytosol | - | WP_001302045.1 | -
Hexokinase (D-Fructose:ATP) | ATP + D-Fructose -> ADP + D-Fructose 6-phosphate + proton | cytosol | 2.7.1.1, 2.7.1.4 | - | -
ADP:D-fructose-6-phosphate 1-phosphotransferase | ADP + D-Fructose 6-phosphate <-> AMP + D-Fructose 1,6-bisphosphate + proton | cytosol | - | WP_000621641.1 or ECEC4436_RS03655 or WP_001300603.1 | -
mannitol-1-phosphate 5-dehydrogenase | D-Mannitol 1-phosphate + Nicotinamide adenine dinucleotide <-> D-Fructose 6-phosphate + proton + Nicotinamide adenine dinucleotide - reduced | cytosol | 1.1.1.17 | (WP_000645404.1 or WP_071525045.1 or ECEC4436_RS04680) or (ECEC4436_RS04680 or WP_071525045.1 or WP_000645404.1) | -
Mannose-6-Phosphate Isomerase | D-Mannose 6-phosphate <-> D-Fructose 6-phosphate | cytosol | 5.3.1.8 | ECEC4436_RS15300 or WP_001170657.1 or ECEC4436_RS12955 or ECEC4436_RS13030 | -
sorbitol-6-phosphate dehydrogenase | Nicotinamide adenine dinucleotide + D-Sorbitol 6-phosphate <-> D-Fructose 6-phosphate + proton + Nicotinamide adenine dinucleotide - reduced | cytosol | 1.1.1.140 | (WP_001195421.1 or ECEC4436_RS02350 or ECEC4436_RS09175) or (ECEC4436_RS09175 or WP_001195421.1 or ECEC4436_RS02350) | -
Ketohexokinase | ATP + D-Fructose -> ADP + D-Fructose 1-phosphate + proton | cytosol | 2.7.1.3 | ECEC4436_RS02585 | -
D-Fructose 1-Phosphate D-Glyceraldehyde-3-Phosphate-Lyase | D-Fructose 1-phosphate <-> Dihydroxyacetone phosphate + D-Glyceraldehyde | cytosol | 4.1.2.13 | (ECEC4436_RS30950 or ECEC4436_RS08050) or WP_000440775.1 | -
L-fuculose 1-phosphate aldolase | L-Fuculose 1-phosphate <-> Dihydroxyacetone phosphate + (S)-lactaldehyde | cytosol | 4.1.2.17 | ECEC4436_RS08700 or ECEC4436_RS07000 | -
Rhamnulose-1-phosphate aldolase | L-Rhamnulose 1-phosphate <-> Dihydroxyacetone phosphate + (S)-lactaldehyde | cytosol | 4.1.2.19 | WP_001179721.1 or ECEC4436_RS02950 | -
Triokinase | ATP + D-Glyceraldehyde -> ADP + Glyceraldehyde 3-phosphate + proton | cytosol | 2.7.1.28 | ECEC4436_RS22555 or WP_001301934.1 or WP_000706347.1 | -
alpha-D-mannosyl-3-phosphoglycerate phosphohydrolase | 2-(alpha-D-Mannosyl)-3-phosphoglycerate + Water <-> proton + 2(alpha-D-Mannosyl)-D-glycerate + hydrogenphosphate | cytosol | - | WP_001303848.1 | -
ATP:erythritol 4-phosphotransferase | ATP + Erythritol <-> ADP + D-Erythritol 4-phosphate | cytosol | - | ECEC4436_RS02835 or WP_000136788.1 | -
Fructose-2, 6-Bisphosphate 2-Phosphatase | beta-D-fructofuranose 2,6-bisphosphate(4-) + Water -> D-Fructose 6-phosphate + hydrogenphosphate | cytosol | 3.1.3.46 | ECEC4436_RS22750 | -
L-fucose isomerase | L-fucose <-> L-fuculose | cytosol | 5.3.1.25 | ECEC4436_RS08690 or WP_001033899.1 | -
L-fuculokinase | ATP + L-fuculose -> ADP + L-Fuculose 1-phosphate + proton | cytosol | 2.7.1.51 | ECEC4436_RS08685 or WP_000808390.1 | -
Fucokinase | ATP + L-fucose -> ADP + L-Fucose 1-phosphate + proton | cytosol | 2.7.1.52 | WP_000091263.1 or ECEC4436_RS11935 | -
Hexokinase (D-Mannose:ATP) | ATP + D-Mannose -> ADP + proton + D-Mannose 6-phosphate | cytosol | 2.7.1.1, 2.7.1.7 | - | -
Phosphomannomutase | D-Mannose 1-phosphate <-> D-Mannose 6-phosphate | cytosol | 5.4.2.8 | ECEC4436_RS12960 or ECEC4436_RS13035 | -
Mannose-1-Phosphate Guanylyltransferase (GDP) | GDP + proton + D-Mannose 1-phosphate -> GDP-alpha-D-mannose(2-) + hydrogenphosphate | cytosol | 2.7.7.22 | (ECEC4436_RS12955 or ECEC4436_RS13030) or (ECEC4436_RS13030 or ECEC4436_RS12955) | -
GDP-D-Mannose Dehydratase | GDP-alpha-D-mannose(2-) -> GDP-4-dehydro-6-deoxy-alpha-D-mannose(2-) + Water | cytosol | 4.2.1.47 | WP_000048190.1 or ECEC4436_RS13015 or WP_000169624.1 or ECEC4436_RS12935 | -
GDP-L-Fucose Synthase | GDP-4-dehydro-6-deoxy-alpha-D-mannose(2-) + proton + Nicotinamide adenine dinucleotide phosphate - reduced -> GDP-L-fucose(2-) + Nicotinamide adenine dinucleotide phosphate | cytosol | 1.1.1.271 | ECEC4436_RS12940 or ECEC4436_RS13020 | -
Alpha-galactosidase (EC 3.2.1.22) | Water + mannotriose (beta-1,4) <-> D-Galactose + Melibiose | cytosol | 3.2.1.22 | ECEC4436_RS01785 | -
mannitol 1 phosphatase | Water + D-Mannitol 1-phosphate -> D-Mannitol + hydrogenphosphate | cytosol | - | ECEC4436_RS19815 | -
L-rhamnose isomerase | L-Rhamnose <-> L-Rhamnulose | cytosol | 5.3.1.14 | (ECEC4436_RS02945 or WP_001301857.1) or (WP_001301857.1 or ECEC4436_RS02945) | -
rhamnulokinase | ATP + L-Rhamnulose -> ADP + proton + L-Rhamnulose 1-phosphate | cytosol | 2.7.1.5 | ECEC4436_RS02940 or WP_000144081.1 | -
salicylaldehyde:NAD+ oxidoreductase | Water + Nicotinamide adenine dinucleotide + Salicylaldehyde <-> 2 proton + Nicotinamide adenine dinucleotide - reduced + Salicylic acid, o-Hydroxybenzoic acid | cytosol | - | WP_000799956.1 or ECEC4436_RS05650 | -
L-sorbose 1-phosphate reductase | Nicotinamide adenine dinucleotide phosphate - reduced + L-Sorbose 1-phosphate <-> Nicotinamide adenine dinucleotide phosphate + D-Sorbitol 6-phosphate | cytosol | 1.1.1.- | ECEC4436_RS02375 or WP_000858545.1 | -
Xylitol:NADP+ oxidoreductase | Nicotinamide adenine dinucleotide phosphate + xylitol <-> proton + Nicotinamide adenine dinucleotide phosphate - reduced + aldehydo-D-xylose | cytosol | 1.1.1.179 | WP_001186359.1 | -

Genes: WP_000621641.1, ECEC4436_RS03655, WP_001300603.1, WP_001186359.1, WP_001303848.1, WP_001302045.1, ECEC4436_RS02835, WP_000136788.1, ECEC4436_RS30950, ECEC4436_RS08050, WP_000440775.1, ECEC4436_RS22750, ECEC4436_RS08690, WP_001033899.1, ECEC4436_RS08685, WP_000808390.1, ECEC4436_RS08700, ECEC4436_RS07000, WP_000091263.1, ECEC4436_RS11935, ECEC4436_RS12940, ECEC4436_RS13020, WP_000048190.1, ECEC4436_RS13015, WP_000169624.1, ECEC4436_RS12935, ECEC4436_RS02585, WP_000645404.1, WP_071525045.1, ECEC4436_RS04680, ECEC4436_RS12955, ECEC4436_RS13030, ECEC4436_RS15300, WP_001170657.1, ECEC4436_RS01785, ECEC4436_RS19815, ECEC4436_RS12960, ECEC4436_RS13035, ECEC4436_RS02945, WP_001301857.1, ECEC4436_RS02940, WP_000144081.1, WP_001179721.1, ECEC4436_RS02950, WP_001195421.1, ECEC4436_RS02350, ECEC4436_RS09175, WP_000799956.1, ECEC4436_RS05650, ECEC4436_RS02375, WP_000858545.1, ECEC4436_RS22555, WP_001301934.1, WP_000706347.1, WP_001149589.1, ECEC4436_RS04800, ECEC4436_RS02325, WP_000789986.1

Subsystem: Fructose and mannose metabolism